Nucleotide salvage pathway in Sarcina nov ERR1204023
Subsystem of AGORA2 Sarcina nov ERR1204023, a genome-scale metabolic model of Sarcina nov ERR1204023, version 2.01. It holds 4 reactions and 5 genes.

1. Adenine Phosphoribosyltransferase, EC 2.4.2.7, 2.4.2.8
   Adenine + 5-Phospho-alpha-D-ribose 1-diphosphate → AMP + Diphosphate  (cytosol)
   Genes: ERR1204023.contigs.RAST.CDS.2499

2. Guanine Phosphoribosyltransferase, EC 2.4.2.22, 2.4.2.7, 2.4.2.8
   Guanine + 5-Phospho-alpha-D-ribose 1-diphosphate → GMP + Diphosphate  (cytosol)
   Genes: ERR1204023.contigs.RAST.CDS.2521 or ERR1204023.contigs.RAST.CDS.1895

3. Hypoxanthine Phosphoribosyltransferase (Hypoxanthine), EC 2.4.2.8
   Hypoxanthine + 5-Phospho-alpha-D-ribose 1-diphosphate → IMP + Diphosphate  (cytosol)
   Genes: ERR1204023.contigs.RAST.CDS.2521 or ERR1204023.contigs.RAST.CDS.1895

4. uracil phosphoribosyltransferase, EC 2.4.2.9
   5-Phospho-alpha-D-ribose 1-diphosphate + uracil → Diphosphate + UMP  (cytosol)
   Genes: (ERR1204023.contigs.RAST.CDS.2030 or ERR1204023.contigs.RAST.CDS.1477) and ERR1204023.contigs.RAST.CDS.2030